One subsystem of pcLactis_Model (pcLactis), a genome-scale metabolic model of Lactococcus cremoris subsp. cremoris MG1363: 481 reactions and 16 genes (part 1 of 3).

1. R_tRNA_modification_llmg_tRNA_01_modified_1
   llmg_tRNA_01_unmodified -> llmg_tRNA_01_modified_1  (cytosol)
   Genes: RNAmod_llmg_0395_Enzyme_c

2. R_tRNA_modification_llmg_tRNA_01_modified_2
   amet + llmg_tRNA_01_modified_1 -> H+ + S-Adenosyl-L-homocysteine + llmg_tRNA_01_modified_2  (cytosol)
   Genes: RNAmod_llmg_1500_Enzyme_c

3. R_tRNA_modification_llmg_tRNA_01_modified_3
   H+ + Nicotinamide adenine dinucleotide phosphate - reduced + llmg_tRNA_01_modified_2 -> Nicotinamide adenine dinucleotide phosphate + llmg_tRNA_01_modified_3  (cytosol)
   Genes: RNAmod_llmg_2209_Enzyme_c

4. R_tRNA_modification_llmg_tRNA_01_modified_4
   H+ + Nicotinamide adenine dinucleotide phosphate - reduced + llmg_tRNA_01_modified_3 -> Nicotinamide adenine dinucleotide phosphate + llmg_tRNA_01_modified_4  (cytosol)
   Genes: RNAmod_llmg_2209_Enzyme_c

5. R_tRNA_modification_llmg_tRNA_01_modified_5
   amet + llmg_tRNA_01_modified_4 -> H+ + S-Adenosyl-L-homocysteine + llmg_tRNA_01_modified_5  (cytosol)
   Genes: RNAmod_llmg_1500_Enzyme_c

6. R_tRNA_modification_llmg_tRNA_01_modified_6
   llmg_tRNA_01_modified_5 -> llmg_tRNA_01_modified_6  (cytosol)
   Genes: RNAmod_llmg_1725_llmg_2035_Enzyme_c

7. R_tRNA_modification_llmg_tRNA_01_modified_7
   amet + llmg_tRNA_01_modified_6 -> H+ + S-Adenosyl-L-homocysteine + llmg_tRNA_01_modified_7  (cytosol)
   Genes: RNAmod_llmg_0194_Enzyme_c

8. R_tRNA_modification_llmg_tRNA_01_modified_8
   amet + llmg_tRNA_01_modified_7 -> H+ + S-Adenosyl-L-homocysteine + llmg_tRNA_01_modified_8  (cytosol)
   Genes: RNAmod_llmg_1271_Enzyme_c

9. R_tRNA_modification_llmg_tRNA_01_tRNA_Glu_GAA
   llmg_tRNA_01_modified_8 -> llmg_tRNA_01_tRNA_Glu_GAA  (cytosol)
   Genes: RNAmod_llmg_1431_Enzyme_c

10. R_tRNA_modification_llmg_tRNA_02_modified_1
   llmg_tRNA_02_unmodified -> llmg_tRNA_02_modified_1  (cytosol)
   Genes: RNAmod_llmg_0395_Enzyme_c

11. R_tRNA_modification_llmg_tRNA_02_modified_2
   H+ + Nicotinamide adenine dinucleotide phosphate - reduced + llmg_tRNA_02_modified_1 -> Nicotinamide adenine dinucleotide phosphate + llmg_tRNA_02_modified_2  (cytosol)
   Genes: RNAmod_llmg_2209_Enzyme_c

12. R_tRNA_modification_llmg_tRNA_02_modified_3
   amet + llmg_tRNA_02_modified_2 -> H+ + S-Adenosyl-L-homocysteine + llmg_tRNA_02_modified_3  (cytosol)
   Genes: RNAmod_llmg_1500_Enzyme_c

13. R_tRNA_modification_llmg_tRNA_02_modified_4
   amet + llmg_tRNA_02_modified_3 -> H+ + S-Adenosyl-L-homocysteine + llmg_tRNA_02_modified_4  (cytosol)
   Genes: RNAmod_llmg_1629_llmg_1629_Enzyme_c

14. R_tRNA_modification_llmg_tRNA_02_modified_5
   dmpp + llmg_tRNA_02_modified_4 -> Diphosphate + llmg_tRNA_02_modified_5  (cytosol)
   Genes: RNAmod_llmg_0591_Enzyme_c

15. R_tRNA_modification_llmg_tRNA_02_modified_6
   amet + llmg_tRNA_02_modified_5 -> H+ + S-Adenosyl-L-homocysteine + llmg_tRNA_02_modified_6  (cytosol)
   Genes: RNAmod_llmg_1811_Enzyme_c

16. R_tRNA_modification_llmg_tRNA_02_modified_7
   amet + llmg_tRNA_02_modified_6 -> H+ + S-Adenosyl-L-homocysteine + llmg_tRNA_02_modified_7  (cytosol)
   Genes: RNAmod_llmg_1271_Enzyme_c

17. R_tRNA_modification_llmg_tRNA_02_tRNA_Ser_UCA
   llmg_tRNA_02_modified_7 -> llmg_tRNA_02_tRNA_Ser_UCA  (cytosol)
   Genes: RNAmod_llmg_1431_Enzyme_c

18. R_tRNA_modification_llmg_tRNA_03_modified_1
   llmg_tRNA_03_unmodified -> llmg_tRNA_03_modified_1  (cytosol)
   Genes: RNAmod_llmg_0395_Enzyme_c

19. R_tRNA_modification_llmg_tRNA_03_modified_2
   H+ + Nicotinamide adenine dinucleotide phosphate - reduced + llmg_tRNA_03_modified_1 -> Nicotinamide adenine dinucleotide phosphate + llmg_tRNA_03_modified_2  (cytosol)
   Genes: RNAmod_llmg_2209_Enzyme_c

20. R_tRNA_modification_llmg_tRNA_03_modified_3
   H+ + Nicotinamide adenine dinucleotide phosphate - reduced + llmg_tRNA_03_modified_2 -> Nicotinamide adenine dinucleotide phosphate + llmg_tRNA_03_modified_3  (cytosol)
   Genes: RNAmod_llmg_2209_Enzyme_c

21. R_tRNA_modification_llmg_tRNA_03_modified_4
   amet + llmg_tRNA_03_modified_3 -> H+ + S-Adenosyl-L-homocysteine + llmg_tRNA_03_modified_4  (cytosol)
   Genes: RNAmod_llmg_1343_Enzyme_c

22. R_tRNA_modification_llmg_tRNA_03_modified_5
   amet + llmg_tRNA_03_modified_4 -> H+ + S-Adenosyl-L-homocysteine + llmg_tRNA_03_modified_5  (cytosol)
   Genes: RNAmod_llmg_2424_Enzyme_c

23. R_tRNA_modification_llmg_tRNA_03_modified_6
   amet + llmg_tRNA_03_modified_5 -> H+ + S-Adenosyl-L-homocysteine + llmg_tRNA_03_modified_6  (cytosol)
   Genes: RNAmod_llmg_1811_Enzyme_c

24. R_tRNA_modification_llmg_tRNA_03_modified_7
   amet + llmg_tRNA_03_modified_6 -> H+ + S-Adenosyl-L-homocysteine + llmg_tRNA_03_modified_7  (cytosol)
   Genes: RNAmod_llmg_1271_Enzyme_c

25. R_tRNA_modification_llmg_tRNA_03_tRNA_fMet_AUG
   llmg_tRNA_03_modified_7 -> llmg_tRNA_03_tRNA_fMet_AUG  (cytosol)
   Genes: RNAmod_llmg_1431_Enzyme_c

26. R_tRNA_modification_llmg_tRNA_04_modified_1
   llmg_tRNA_04_unmodified -> llmg_tRNA_04_modified_1  (cytosol)
   Genes: RNAmod_llmg_0395_Enzyme_c

27. R_tRNA_modification_llmg_tRNA_04_modified_2
   H+ + Nicotinamide adenine dinucleotide phosphate - reduced + llmg_tRNA_04_modified_1 -> Nicotinamide adenine dinucleotide phosphate + llmg_tRNA_04_modified_2  (cytosol)
   Genes: RNAmod_llmg_2209_Enzyme_c

28. R_tRNA_modification_llmg_tRNA_04_modified_3
   H+ + Nicotinamide adenine dinucleotide phosphate - reduced + llmg_tRNA_04_modified_2 -> Nicotinamide adenine dinucleotide phosphate + llmg_tRNA_04_modified_3  (cytosol)
   Genes: RNAmod_llmg_2209_Enzyme_c

29. R_tRNA_modification_llmg_tRNA_04_modified_4
   amet + llmg_tRNA_04_modified_3 -> H+ + S-Adenosyl-L-homocysteine + llmg_tRNA_04_modified_4  (cytosol)
   Genes: RNAmod_llmg_0937_Enzyme_c

30. R_tRNA_modification_llmg_tRNA_04_modified_5
   llmg_tRNA_04_modified_4 -> llmg_tRNA_04_modified_5  (cytosol)
   Genes: RNAmod_llmg_0462_Enzyme_c

31. R_tRNA_modification_llmg_tRNA_04_modified_6
   amet + llmg_tRNA_04_modified_5 -> H+ + S-Adenosyl-L-homocysteine + llmg_tRNA_04_modified_6  (cytosol)
   Genes: RNAmod_llmg_1811_Enzyme_c

32. R_tRNA_modification_llmg_tRNA_04_modified_7
   amet + llmg_tRNA_04_modified_6 -> H+ + S-Adenosyl-L-homocysteine + llmg_tRNA_04_modified_7  (cytosol)
   Genes: RNAmod_llmg_1271_Enzyme_c

33. R_tRNA_modification_llmg_tRNA_04_tRNA_Phe_UUC
   llmg_tRNA_04_modified_7 -> llmg_tRNA_04_tRNA_Phe_UUC  (cytosol)
   Genes: RNAmod_llmg_1431_Enzyme_c

34. R_tRNA_modification_llmg_tRNA_05_modified_1
   llmg_tRNA_05_unmodified -> llmg_tRNA_05_modified_1  (cytosol)
   Genes: RNAmod_llmg_0395_Enzyme_c

35. R_tRNA_modification_llmg_tRNA_05_modified_2
   H+ + Nicotinamide adenine dinucleotide phosphate - reduced + llmg_tRNA_05_modified_1 -> Nicotinamide adenine dinucleotide phosphate + llmg_tRNA_05_modified_2  (cytosol)
   Genes: RNAmod_llmg_2209_Enzyme_c

36. R_tRNA_modification_llmg_tRNA_05_modified_3
   amet + llmg_tRNA_05_modified_2 -> H+ + S-Adenosyl-L-homocysteine + llmg_tRNA_05_modified_3  (cytosol)
   Genes: RNAmod_llmg_1629_llmg_1629_Enzyme_c

37. R_tRNA_modification_llmg_tRNA_05_modified_4
   amet + llmg_tRNA_05_modified_3 -> H+ + S-Adenosyl-L-homocysteine + llmg_tRNA_05_modified_4  (cytosol)
   Genes: RNAmod_llmg_2424_Enzyme_c

38. R_tRNA_modification_llmg_tRNA_05_modified_5
   amet + llmg_tRNA_05_modified_4 -> H+ + S-Adenosyl-L-homocysteine + llmg_tRNA_05_modified_5  (cytosol)
   Genes: RNAmod_llmg_1271_Enzyme_c

39. R_tRNA_modification_llmg_tRNA_05_tRNA_Gly_GGA
   llmg_tRNA_05_modified_5 -> llmg_tRNA_05_tRNA_Gly_GGA  (cytosol)
   Genes: RNAmod_llmg_1431_Enzyme_c

40. R_tRNA_modification_llmg_tRNA_06_modified_1
   llmg_tRNA_06_unmodified -> llmg_tRNA_06_modified_1  (cytosol)
   Genes: RNAmod_llmg_0395_Enzyme_c

41. R_tRNA_modification_llmg_tRNA_06_modified_2
   H+ + Nicotinamide adenine dinucleotide phosphate - reduced + llmg_tRNA_06_modified_1 -> Nicotinamide adenine dinucleotide phosphate + llmg_tRNA_06_modified_2  (cytosol)
   Genes: RNAmod_llmg_2209_Enzyme_c

42. R_tRNA_modification_llmg_tRNA_06_modified_3
   H+ + Nicotinamide adenine dinucleotide phosphate - reduced + llmg_tRNA_06_modified_2 -> Nicotinamide adenine dinucleotide phosphate + llmg_tRNA_06_modified_3  (cytosol)
   Genes: RNAmod_llmg_2209_Enzyme_c

43. R_tRNA_modification_llmg_tRNA_06_modified_4
   H+ + Nicotinamide adenine dinucleotide phosphate - reduced + llmg_tRNA_06_modified_3 -> Nicotinamide adenine dinucleotide phosphate + llmg_tRNA_06_modified_4  (cytosol)
   Genes: RNAmod_llmg_2209_Enzyme_c

44. R_tRNA_modification_llmg_tRNA_06_modified_5
   ATP C10H12N5O13P3 + hco3 + L-Threonine + llmg_tRNA_06_modified_4 -> H2O + AMP C10H12N5O7P + Diphosphate + H+ + llmg_tRNA_06_modified_5  (cytosol)
   Genes: RNAmod_llmg_0309_Enzyme_c

45. R_tRNA_modification_llmg_tRNA_06_modified_6
   amet + llmg_tRNA_06_modified_5 -> H+ + S-Adenosyl-L-homocysteine + llmg_tRNA_06_modified_6  (cytosol)
   Genes: RNAmod_llmg_1811_Enzyme_c

46. R_tRNA_modification_llmg_tRNA_06_modified_7
   amet + llmg_tRNA_06_modified_6 -> H+ + S-Adenosyl-L-homocysteine + llmg_tRNA_06_modified_7  (cytosol)
   Genes: RNAmod_llmg_1271_Enzyme_c

47. R_tRNA_modification_llmg_tRNA_06_tRNA_Ile_AUC
   llmg_tRNA_06_modified_7 -> llmg_tRNA_06_tRNA_Ile_AUC  (cytosol)
   Genes: RNAmod_llmg_1431_Enzyme_c

48. R_tRNA_modification_llmg_tRNA_07_modified_1
   llmg_tRNA_07_unmodified -> llmg_tRNA_07_modified_1  (cytosol)
   Genes: RNAmod_llmg_0395_Enzyme_c

49. R_tRNA_modification_llmg_tRNA_07_modified_2
   H+ + Nicotinamide adenine dinucleotide phosphate - reduced + llmg_tRNA_07_modified_1 -> Nicotinamide adenine dinucleotide phosphate + llmg_tRNA_07_modified_2  (cytosol)
   Genes: RNAmod_llmg_2209_Enzyme_c

50. R_tRNA_modification_llmg_tRNA_07_modified_3
   H+ + Nicotinamide adenine dinucleotide phosphate - reduced + llmg_tRNA_07_modified_2 -> Nicotinamide adenine dinucleotide phosphate + llmg_tRNA_07_modified_3  (cytosol)
   Genes: RNAmod_llmg_2209_Enzyme_c

51. R_tRNA_modification_llmg_tRNA_07_modified_4
   ATP C10H12N5O13P3 + hco3 + L-Threonine + llmg_tRNA_07_modified_3 -> H2O + AMP C10H12N5O7P + Diphosphate + H+ + llmg_tRNA_07_modified_4  (cytosol)
   Genes: RNAmod_llmg_0309_Enzyme_c

52. R_tRNA_modification_llmg_tRNA_07_modified_5
   llmg_tRNA_07_modified_4 -> llmg_tRNA_07_modified_5  (cytosol)
   Genes: RNAmod_llmg_0462_Enzyme_c

53. R_tRNA_modification_llmg_tRNA_07_modified_6
   amet + llmg_tRNA_07_modified_5 -> H+ + S-Adenosyl-L-homocysteine + llmg_tRNA_07_modified_6  (cytosol)
   Genes: RNAmod_llmg_1811_Enzyme_c

54. R_tRNA_modification_llmg_tRNA_07_modified_7
   amet + llmg_tRNA_07_modified_6 -> H+ + S-Adenosyl-L-homocysteine + llmg_tRNA_07_modified_7  (cytosol)
   Genes: RNAmod_llmg_1271_Enzyme_c

55. R_tRNA_modification_llmg_tRNA_07_tRNA_Asn_AAC
   llmg_tRNA_07_modified_7 -> llmg_tRNA_07_tRNA_Asn_AAC  (cytosol)
   Genes: RNAmod_llmg_1431_Enzyme_c

56. R_tRNA_modification_llmg_tRNA_08_modified_1
   llmg_tRNA_08_unmodified -> llmg_tRNA_08_modified_1  (cytosol)
   Genes: RNAmod_llmg_0395_Enzyme_c

57. R_tRNA_modification_llmg_tRNA_08_modified_2
   H+ + Nicotinamide adenine dinucleotide phosphate - reduced + llmg_tRNA_08_modified_1 -> Nicotinamide adenine dinucleotide phosphate + llmg_tRNA_08_modified_2  (cytosol)
   Genes: RNAmod_llmg_2209_Enzyme_c

58. R_tRNA_modification_llmg_tRNA_08_modified_3
   H+ + Nicotinamide adenine dinucleotide phosphate - reduced + llmg_tRNA_08_modified_2 -> Nicotinamide adenine dinucleotide phosphate + llmg_tRNA_08_modified_3  (cytosol)
   Genes: RNAmod_llmg_2209_Enzyme_c

59. R_tRNA_modification_llmg_tRNA_08_modified_4
   amet + llmg_tRNA_08_modified_3 -> H+ + S-Adenosyl-L-homocysteine + llmg_tRNA_08_modified_4  (cytosol)
   Genes: RNAmod_llmg_1343_Enzyme_c

60. R_tRNA_modification_llmg_tRNA_08_modified_5
   ATP C10H12N5O13P3 + hco3 + L-Threonine + llmg_tRNA_08_modified_4 -> H2O + AMP C10H12N5O7P + Diphosphate + H+ + llmg_tRNA_08_modified_5  (cytosol)
   Genes: RNAmod_llmg_0309_Enzyme_c

61. R_tRNA_modification_llmg_tRNA_08_modified_6
   llmg_tRNA_08_modified_5 -> llmg_tRNA_08_modified_6  (cytosol)
   Genes: RNAmod_llmg_0462_Enzyme_c

62. R_tRNA_modification_llmg_tRNA_08_modified_7
   amet + llmg_tRNA_08_modified_6 -> H+ + S-Adenosyl-L-homocysteine + llmg_tRNA_08_modified_7  (cytosol)
   Genes: RNAmod_llmg_1811_Enzyme_c

63. R_tRNA_modification_llmg_tRNA_08_modified_8
   amet + llmg_tRNA_08_modified_7 -> H+ + S-Adenosyl-L-homocysteine + llmg_tRNA_08_modified_8  (cytosol)
   Genes: RNAmod_llmg_1271_Enzyme_c

64. R_tRNA_modification_llmg_tRNA_08_tRNA_Lys_AAG
   llmg_tRNA_08_modified_8 -> llmg_tRNA_08_tRNA_Lys_AAG  (cytosol)
   Genes: RNAmod_llmg_1431_Enzyme_c

65. R_tRNA_modification_llmg_tRNA_09_modified_1
   llmg_tRNA_09_unmodified -> llmg_tRNA_09_modified_1  (cytosol)
   Genes: RNAmod_llmg_0395_Enzyme_c

66. R_tRNA_modification_llmg_tRNA_09_modified_2
   H+ + Nicotinamide adenine dinucleotide phosphate - reduced + llmg_tRNA_09_modified_1 -> Nicotinamide adenine dinucleotide phosphate + llmg_tRNA_09_modified_2  (cytosol)
   Genes: RNAmod_llmg_2209_Enzyme_c

67. R_tRNA_modification_llmg_tRNA_09_modified_3
   amet + llmg_tRNA_09_modified_2 -> H+ + S-Adenosyl-L-homocysteine + llmg_tRNA_09_modified_3  (cytosol)
   Genes: RNAmod_llmg_1500_Enzyme_c

68. R_tRNA_modification_llmg_tRNA_09_modified_4
   H2O + llmg_tRNA_09_modified_3 -> Ammonia + llmg_tRNA_09_modified_4  (cytosol)
   Genes: RNAmod_llmg_1843_Enzyme_c

69. R_tRNA_modification_llmg_tRNA_09_modified_5
   amet + llmg_tRNA_09_modified_4 -> H+ + S-Adenosyl-L-homocysteine + llmg_tRNA_09_modified_5  (cytosol)
   Genes: RNAmod_llmg_0937_Enzyme_c

70. R_tRNA_modification_llmg_tRNA_09_modified_6
   llmg_tRNA_09_modified_5 -> llmg_tRNA_09_modified_6  (cytosol)
   Genes: RNAmod_llmg_0462_Enzyme_c

71. R_tRNA_modification_llmg_tRNA_09_modified_7
   amet + llmg_tRNA_09_modified_6 -> H+ + S-Adenosyl-L-homocysteine + llmg_tRNA_09_modified_7  (cytosol)
   Genes: RNAmod_llmg_1811_Enzyme_c

72. R_tRNA_modification_llmg_tRNA_09_modified_8
   amet + llmg_tRNA_09_modified_7 -> H+ + S-Adenosyl-L-homocysteine + llmg_tRNA_09_modified_8  (cytosol)
   Genes: RNAmod_llmg_1271_Enzyme_c

73. R_tRNA_modification_llmg_tRNA_09_tRNA_Leu_CUU
   llmg_tRNA_09_modified_8 -> llmg_tRNA_09_tRNA_Leu_CUU  (cytosol)
   Genes: RNAmod_llmg_1431_Enzyme_c

74. R_tRNA_modification_llmg_tRNA_10_modified_1
   llmg_tRNA_10_unmodified -> llmg_tRNA_10_modified_1  (cytosol)
   Genes: RNAmod_llmg_0395_Enzyme_c

75. R_tRNA_modification_llmg_tRNA_10_modified_2
   H+ + Nicotinamide adenine dinucleotide phosphate - reduced + llmg_tRNA_10_modified_1 -> Nicotinamide adenine dinucleotide phosphate + llmg_tRNA_10_modified_2  (cytosol)
   Genes: RNAmod_llmg_2209_Enzyme_c

76. R_tRNA_modification_llmg_tRNA_10_modified_3
   amet + llmg_tRNA_10_modified_2 -> H+ + S-Adenosyl-L-homocysteine + llmg_tRNA_10_modified_3  (cytosol)
   Genes: RNAmod_llmg_1500_Enzyme_c

77. R_tRNA_modification_llmg_tRNA_10_modified_4
   amet + llmg_tRNA_10_modified_3 -> H+ + S-Adenosyl-L-homocysteine + llmg_tRNA_10_modified_4  (cytosol)
   Genes: RNAmod_llmg_1343_Enzyme_c

78. R_tRNA_modification_llmg_tRNA_10_modified_5
   dmpp + llmg_tRNA_10_modified_4 -> Diphosphate + llmg_tRNA_10_modified_5  (cytosol)
   Genes: RNAmod_llmg_0591_Enzyme_c

79. R_tRNA_modification_llmg_tRNA_10_modified_6
   llmg_tRNA_10_modified_5 -> llmg_tRNA_10_modified_6  (cytosol)
   Genes: RNAmod_llmg_0462_Enzyme_c

80. R_tRNA_modification_llmg_tRNA_10_modified_7
   amet + llmg_tRNA_10_modified_6 -> H+ + S-Adenosyl-L-homocysteine + llmg_tRNA_10_modified_7  (cytosol)
   Genes: RNAmod_llmg_1811_Enzyme_c

81. R_tRNA_modification_llmg_tRNA_10_modified_8
   amet + llmg_tRNA_10_modified_7 -> H+ + S-Adenosyl-L-homocysteine + llmg_tRNA_10_modified_8  (cytosol)
   Genes: RNAmod_llmg_1271_Enzyme_c

82. R_tRNA_modification_llmg_tRNA_10_tRNA_Ser_UCG
   llmg_tRNA_10_modified_8 -> llmg_tRNA_10_tRNA_Ser_UCG  (cytosol)
   Genes: RNAmod_llmg_1431_Enzyme_c

83. R_tRNA_modification_llmg_tRNA_11_modified_1
   llmg_tRNA_11_unmodified -> llmg_tRNA_11_modified_1  (cytosol)
   Genes: RNAmod_llmg_0395_Enzyme_c

84. R_tRNA_modification_llmg_tRNA_11_modified_2
   H+ + Nicotinamide adenine dinucleotide phosphate - reduced + llmg_tRNA_11_modified_1 -> Nicotinamide adenine dinucleotide phosphate + llmg_tRNA_11_modified_2  (cytosol)
   Genes: RNAmod_llmg_2209_Enzyme_c

85. R_tRNA_modification_llmg_tRNA_11_modified_3
   amet + llmg_tRNA_11_modified_2 -> H+ + S-Adenosyl-L-homocysteine + llmg_tRNA_11_modified_3  (cytosol)
   Genes: RNAmod_llmg_1343_Enzyme_c

86. R_tRNA_modification_llmg_tRNA_11_modified_4
   ATP C10H12N5O13P3 + hco3 + L-Threonine + llmg_tRNA_11_modified_3 -> H2O + AMP C10H12N5O7P + Diphosphate + H+ + llmg_tRNA_11_modified_4  (cytosol)
   Genes: RNAmod_llmg_0309_Enzyme_c

87. R_tRNA_modification_llmg_tRNA_11_modified_5
   amet + llmg_tRNA_11_modified_4 -> H+ + S-Adenosyl-L-homocysteine + llmg_tRNA_11_modified_5  (cytosol)
   Genes: RNAmod_llmg_1811_Enzyme_c

88. R_tRNA_modification_llmg_tRNA_11_modified_6
   amet + llmg_tRNA_11_modified_5 -> H+ + S-Adenosyl-L-homocysteine + llmg_tRNA_11_modified_6  (cytosol)
   Genes: RNAmod_llmg_1271_Enzyme_c

89. R_tRNA_modification_llmg_tRNA_11_tRNA_Thr_ACG
   llmg_tRNA_11_modified_6 -> llmg_tRNA_11_tRNA_Thr_ACG  (cytosol)
   Genes: RNAmod_llmg_1431_Enzyme_c

90. R_tRNA_modification_llmg_tRNA_12_modified_1
   llmg_tRNA_12_unmodified -> llmg_tRNA_12_modified_1  (cytosol)
   Genes: RNAmod_llmg_0395_Enzyme_c

91. R_tRNA_modification_llmg_tRNA_12_modified_2
   H+ + Nicotinamide adenine dinucleotide phosphate - reduced + llmg_tRNA_12_modified_1 -> Nicotinamide adenine dinucleotide phosphate + llmg_tRNA_12_modified_2  (cytosol)
   Genes: RNAmod_llmg_2209_Enzyme_c

92. R_tRNA_modification_llmg_tRNA_12_modified_3
   amet + llmg_tRNA_12_modified_2 -> H+ + S-Adenosyl-L-homocysteine + llmg_tRNA_12_modified_3  (cytosol)
   Genes: RNAmod_llmg_1500_Enzyme_c

93. R_tRNA_modification_llmg_tRNA_12_modified_4
   H2O + llmg_tRNA_12_modified_3 -> Ammonia + llmg_tRNA_12_modified_4  (cytosol)
   Genes: RNAmod_llmg_1843_Enzyme_c

94. R_tRNA_modification_llmg_tRNA_12_modified_5
   amet + llmg_tRNA_12_modified_4 -> H+ + S-Adenosyl-L-homocysteine + llmg_tRNA_12_modified_5  (cytosol)
   Genes: RNAmod_llmg_0937_Enzyme_c

95. R_tRNA_modification_llmg_tRNA_12_modified_6
   llmg_tRNA_12_modified_5 -> llmg_tRNA_12_modified_6  (cytosol)
   Genes: RNAmod_llmg_0462_Enzyme_c

96. R_tRNA_modification_llmg_tRNA_12_modified_7
   amet + llmg_tRNA_12_modified_6 -> H+ + S-Adenosyl-L-homocysteine + llmg_tRNA_12_modified_7  (cytosol)
   Genes: RNAmod_llmg_1811_Enzyme_c

97. R_tRNA_modification_llmg_tRNA_12_modified_8
   amet + llmg_tRNA_12_modified_7 -> H+ + S-Adenosyl-L-homocysteine + llmg_tRNA_12_modified_8  (cytosol)
   Genes: RNAmod_llmg_1271_Enzyme_c

98. R_tRNA_modification_llmg_tRNA_12_tRNA_Leu_CUU
   llmg_tRNA_12_modified_8 -> llmg_tRNA_12_tRNA_Leu_CUU  (cytosol)
   Genes: RNAmod_llmg_1431_Enzyme_c

99. R_tRNA_modification_llmg_tRNA_13_modified_1
   llmg_tRNA_13_unmodified -> llmg_tRNA_13_modified_1  (cytosol)
   Genes: RNAmod_llmg_0395_Enzyme_c

100. R_tRNA_modification_llmg_tRNA_13_modified_2
   H+ + Nicotinamide adenine dinucleotide phosphate - reduced + llmg_tRNA_13_modified_1 -> Nicotinamide adenine dinucleotide phosphate + llmg_tRNA_13_modified_2  (cytosol)
   Genes: RNAmod_llmg_2209_Enzyme_c

101. R_tRNA_modification_llmg_tRNA_13_modified_3
   H+ + Nicotinamide adenine dinucleotide phosphate - reduced + llmg_tRNA_13_modified_2 -> Nicotinamide adenine dinucleotide phosphate + llmg_tRNA_13_modified_3  (cytosol)
   Genes: RNAmod_llmg_2209_Enzyme_c

102. R_tRNA_modification_llmg_tRNA_13_modified_4
   amet + llmg_tRNA_13_modified_3 -> H+ + S-Adenosyl-L-homocysteine + llmg_tRNA_13_modified_4  (cytosol)
   Genes: RNAmod_llmg_1500_Enzyme_c

103. R_tRNA_modification_llmg_tRNA_13_modified_5
   dmpp + llmg_tRNA_13_modified_4 -> Diphosphate + llmg_tRNA_13_modified_5  (cytosol)
   Genes: RNAmod_llmg_0591_Enzyme_c

104. R_tRNA_modification_llmg_tRNA_13_modified_6
   amet + llmg_tRNA_13_modified_5 -> H+ + S-Adenosyl-L-homocysteine + llmg_tRNA_13_modified_6  (cytosol)
   Genes: RNAmod_llmg_1271_Enzyme_c

105. R_tRNA_modification_llmg_tRNA_13_tRNA_Ser_UCC
   llmg_tRNA_13_modified_6 -> llmg_tRNA_13_tRNA_Ser_UCC  (cytosol)
   Genes: RNAmod_llmg_1431_Enzyme_c

106. R_tRNA_modification_llmg_tRNA_14_modified_1
   llmg_tRNA_14_unmodified -> llmg_tRNA_14_modified_1  (cytosol)
   Genes: RNAmod_llmg_0395_Enzyme_c

107. R_tRNA_modification_llmg_tRNA_14_modified_2
   H+ + Nicotinamide adenine dinucleotide phosphate - reduced + llmg_tRNA_14_modified_1 -> Nicotinamide adenine dinucleotide phosphate + llmg_tRNA_14_modified_2  (cytosol)
   Genes: RNAmod_llmg_2209_Enzyme_c

108. R_tRNA_modification_llmg_tRNA_14_modified_3
   H+ + Nicotinamide adenine dinucleotide phosphate - reduced + llmg_tRNA_14_modified_2 -> Nicotinamide adenine dinucleotide phosphate + llmg_tRNA_14_modified_3  (cytosol)
   Genes: RNAmod_llmg_2209_Enzyme_c

109. R_tRNA_modification_llmg_tRNA_14_modified_4
   H2O + llmg_tRNA_14_modified_3 -> Ammonia + llmg_tRNA_14_modified_4  (cytosol)
   Genes: RNAmod_llmg_1843_Enzyme_c

110. R_tRNA_modification_llmg_tRNA_14_modified_5
   amet + llmg_tRNA_14_modified_4 -> H+ + S-Adenosyl-L-homocysteine + llmg_tRNA_14_modified_5  (cytosol)
   Genes: RNAmod_llmg_0194_Enzyme_c

111. R_tRNA_modification_llmg_tRNA_14_modified_6
   llmg_tRNA_14_modified_5 -> llmg_tRNA_14_modified_6  (cytosol)
   Genes: RNAmod_llmg_0462_Enzyme_c

112. R_tRNA_modification_llmg_tRNA_14_modified_7
   amet + llmg_tRNA_14_modified_6 -> H+ + S-Adenosyl-L-homocysteine + llmg_tRNA_14_modified_7  (cytosol)
   Genes: RNAmod_llmg_1811_Enzyme_c

113. R_tRNA_modification_llmg_tRNA_14_modified_8
   amet + llmg_tRNA_14_modified_7 -> H+ + S-Adenosyl-L-homocysteine + llmg_tRNA_14_modified_8  (cytosol)
   Genes: RNAmod_llmg_1271_Enzyme_c

114. R_tRNA_modification_llmg_tRNA_14_tRNA_Arg_CGU
   llmg_tRNA_14_modified_8 -> llmg_tRNA_14_tRNA_Arg_CGU  (cytosol)
   Genes: RNAmod_llmg_1431_Enzyme_c

115. R_tRNA_modification_llmg_tRNA_15_modified_1
   llmg_tRNA_15_unmodified -> llmg_tRNA_15_modified_1  (cytosol)
   Genes: RNAmod_llmg_0395_Enzyme_c

116. R_tRNA_modification_llmg_tRNA_15_modified_2
   H+ + Nicotinamide adenine dinucleotide phosphate - reduced + llmg_tRNA_15_modified_1 -> Nicotinamide adenine dinucleotide phosphate + llmg_tRNA_15_modified_2  (cytosol)
   Genes: RNAmod_llmg_2209_Enzyme_c

117. R_tRNA_modification_llmg_tRNA_15_modified_3
   H+ + Nicotinamide adenine dinucleotide phosphate - reduced + llmg_tRNA_15_modified_2 -> Nicotinamide adenine dinucleotide phosphate + llmg_tRNA_15_modified_3  (cytosol)
   Genes: RNAmod_llmg_2209_Enzyme_c

118. R_tRNA_modification_llmg_tRNA_15_modified_4
   amet + llmg_tRNA_15_modified_3 -> H+ + S-Adenosyl-L-homocysteine + llmg_tRNA_15_modified_4  (cytosol)
   Genes: RNAmod_llmg_1629_llmg_1629_Enzyme_c

119. R_tRNA_modification_llmg_tRNA_15_modified_5
   amet + llmg_tRNA_15_modified_4 -> H+ + S-Adenosyl-L-homocysteine + llmg_tRNA_15_modified_5  (cytosol)
   Genes: RNAmod_llmg_0937_Enzyme_c

120. R_tRNA_modification_llmg_tRNA_15_modified_6
   amet + llmg_tRNA_15_modified_5 -> H+ + S-Adenosyl-L-homocysteine + llmg_tRNA_15_modified_6  (cytosol)
   Genes: RNAmod_llmg_1811_Enzyme_c

121. R_tRNA_modification_llmg_tRNA_15_modified_7
   amet + llmg_tRNA_15_modified_6 -> H+ + S-Adenosyl-L-homocysteine + llmg_tRNA_15_modified_7  (cytosol)
   Genes: RNAmod_llmg_1271_Enzyme_c

122. R_tRNA_modification_llmg_tRNA_15_tRNA_Pro_CCA
   llmg_tRNA_15_modified_7 -> llmg_tRNA_15_tRNA_Pro_CCA  (cytosol)
   Genes: RNAmod_llmg_1431_Enzyme_c

123. R_tRNA_modification_llmg_tRNA_16_modified_1
   llmg_tRNA_16_unmodified -> llmg_tRNA_16_modified_1  (cytosol)
   Genes: RNAmod_llmg_0395_Enzyme_c

124. R_tRNA_modification_llmg_tRNA_16_modified_2
   H+ + Nicotinamide adenine dinucleotide phosphate - reduced + llmg_tRNA_16_modified_1 -> Nicotinamide adenine dinucleotide phosphate + llmg_tRNA_16_modified_2  (cytosol)
   Genes: RNAmod_llmg_2209_Enzyme_c

125. R_tRNA_modification_llmg_tRNA_16_modified_3
   amet + llmg_tRNA_16_modified_2 -> H+ + S-Adenosyl-L-homocysteine + llmg_tRNA_16_modified_3  (cytosol)
   Genes: RNAmod_llmg_1500_Enzyme_c

126. R_tRNA_modification_llmg_tRNA_16_modified_4
   amet + llmg_tRNA_16_modified_3 -> H+ + S-Adenosyl-L-homocysteine + llmg_tRNA_16_modified_4  (cytosol)
   Genes: RNAmod_llmg_1500_Enzyme_c

127. R_tRNA_modification_llmg_tRNA_16_modified_5
   dmpp + llmg_tRNA_16_modified_4 -> Diphosphate + llmg_tRNA_16_modified_5  (cytosol)
   Genes: RNAmod_llmg_0591_Enzyme_c

128. R_tRNA_modification_llmg_tRNA_16_modified_6
   amet + llmg_tRNA_16_modified_5 -> H+ + S-Adenosyl-L-homocysteine + llmg_tRNA_16_modified_6  (cytosol)
   Genes: RNAmod_llmg_1271_Enzyme_c

129. R_tRNA_modification_llmg_tRNA_16_tRNA_Cys_UGC
   llmg_tRNA_16_modified_6 -> llmg_tRNA_16_tRNA_Cys_UGC  (cytosol)
   Genes: RNAmod_llmg_1431_Enzyme_c

130. R_tRNA_modification_llmg_tRNA_17_modified_1
   llmg_tRNA_17_unmodified -> llmg_tRNA_17_modified_1  (cytosol)
   Genes: RNAmod_llmg_0395_Enzyme_c

131. R_tRNA_modification_llmg_tRNA_17_modified_2
   H+ + Nicotinamide adenine dinucleotide phosphate - reduced + llmg_tRNA_17_modified_1 -> Nicotinamide adenine dinucleotide phosphate + llmg_tRNA_17_modified_2  (cytosol)
   Genes: RNAmod_llmg_2209_Enzyme_c

132. R_tRNA_modification_llmg_tRNA_17_modified_3
   H+ + Nicotinamide adenine dinucleotide phosphate - reduced + llmg_tRNA_17_modified_2 -> Nicotinamide adenine dinucleotide phosphate + llmg_tRNA_17_modified_3  (cytosol)
   Genes: RNAmod_llmg_2209_Enzyme_c

133. R_tRNA_modification_llmg_tRNA_17_modified_4
   llmg_tRNA_17_modified_3 -> llmg_tRNA_17_modified_4  (cytosol)
   Genes: RNAmod_llmg_1725_llmg_2035_Enzyme_c

134. R_tRNA_modification_llmg_tRNA_17_modified_5
   amet + llmg_tRNA_17_modified_4 -> H+ + S-Adenosyl-L-homocysteine + llmg_tRNA_17_modified_5  (cytosol)
   Genes: RNAmod_llmg_0194_Enzyme_c

135. R_tRNA_modification_llmg_tRNA_17_modified_6
   amet + llmg_tRNA_17_modified_5 -> H+ + S-Adenosyl-L-homocysteine + llmg_tRNA_17_modified_6  (cytosol)
   Genes: RNAmod_llmg_1811_Enzyme_c

136. R_tRNA_modification_llmg_tRNA_17_modified_7
   amet + llmg_tRNA_17_modified_6 -> H+ + S-Adenosyl-L-homocysteine + llmg_tRNA_17_modified_7  (cytosol)
   Genes: RNAmod_llmg_1271_Enzyme_c

137. R_tRNA_modification_llmg_tRNA_17_tRNA_Arg_AGA
   llmg_tRNA_17_modified_7 -> llmg_tRNA_17_tRNA_Arg_AGA  (cytosol)
   Genes: RNAmod_llmg_1431_Enzyme_c

138. R_tRNA_modification_llmg_tRNA_18_modified_1
   llmg_tRNA_18_unmodified -> llmg_tRNA_18_modified_1  (cytosol)
   Genes: RNAmod_llmg_0395_Enzyme_c

139. R_tRNA_modification_llmg_tRNA_18_modified_2
   H+ + Nicotinamide adenine dinucleotide phosphate - reduced + llmg_tRNA_18_modified_1 -> Nicotinamide adenine dinucleotide phosphate + llmg_tRNA_18_modified_2  (cytosol)
   Genes: RNAmod_llmg_2209_Enzyme_c

140. R_tRNA_modification_llmg_tRNA_18_modified_3
   amet + llmg_tRNA_18_modified_2 -> H+ + S-Adenosyl-L-homocysteine + llmg_tRNA_18_modified_3  (cytosol)
   Genes: RNAmod_llmg_1629_llmg_1629_Enzyme_c

141. R_tRNA_modification_llmg_tRNA_18_modified_4
   amet + llmg_tRNA_18_modified_3 -> H+ + S-Adenosyl-L-homocysteine + llmg_tRNA_18_modified_4  (cytosol)
   Genes: RNAmod_llmg_2424_Enzyme_c

142. R_tRNA_modification_llmg_tRNA_18_modified_5
   amet + llmg_tRNA_18_modified_4 -> H+ + S-Adenosyl-L-homocysteine + llmg_tRNA_18_modified_5  (cytosol)
   Genes: RNAmod_llmg_1811_Enzyme_c

143. R_tRNA_modification_llmg_tRNA_18_modified_6
   amet + llmg_tRNA_18_modified_5 -> H+ + S-Adenosyl-L-homocysteine + llmg_tRNA_18_modified_6  (cytosol)
   Genes: RNAmod_llmg_1271_Enzyme_c

144. R_tRNA_modification_llmg_tRNA_18_tRNA_Ala_GCA
   llmg_tRNA_18_modified_6 -> llmg_tRNA_18_tRNA_Ala_GCA  (cytosol)
   Genes: RNAmod_llmg_1431_Enzyme_c

145. R_tRNA_modification_llmg_tRNA_19_modified_1
   llmg_tRNA_19_unmodified -> llmg_tRNA_19_modified_1  (cytosol)
   Genes: RNAmod_llmg_0395_Enzyme_c

146. R_tRNA_modification_llmg_tRNA_19_modified_2
   H+ + Nicotinamide adenine dinucleotide phosphate - reduced + llmg_tRNA_19_modified_1 -> Nicotinamide adenine dinucleotide phosphate + llmg_tRNA_19_modified_2  (cytosol)
   Genes: RNAmod_llmg_2209_Enzyme_c

147. R_tRNA_modification_llmg_tRNA_19_modified_3
   amet + llmg_tRNA_19_modified_2 -> H+ + S-Adenosyl-L-homocysteine + llmg_tRNA_19_modified_3  (cytosol)
   Genes: RNAmod_llmg_1629_llmg_1629_Enzyme_c

148. R_tRNA_modification_llmg_tRNA_19_modified_4
   amet + llmg_tRNA_19_modified_3 -> H+ + S-Adenosyl-L-homocysteine + llmg_tRNA_19_modified_4  (cytosol)
   Genes: RNAmod_llmg_1500_Enzyme_c

149. R_tRNA_modification_llmg_tRNA_19_modified_5
   amet + llmg_tRNA_19_modified_4 -> H+ + S-Adenosyl-L-homocysteine + llmg_tRNA_19_modified_5  (cytosol)
   Genes: RNAmod_llmg_1811_Enzyme_c

150. R_tRNA_modification_llmg_tRNA_19_modified_6
   amet + llmg_tRNA_19_modified_5 -> H+ + S-Adenosyl-L-homocysteine + llmg_tRNA_19_modified_6  (cytosol)
   Genes: RNAmod_llmg_1271_Enzyme_c

151. R_tRNA_modification_llmg_tRNA_19_tRNA_Val_GUA
   llmg_tRNA_19_modified_6 -> llmg_tRNA_19_tRNA_Val_GUA  (cytosol)
   Genes: RNAmod_llmg_1431_Enzyme_c

152. R_tRNA_modification_llmg_tRNA_20_modified_1
   llmg_tRNA_20_unmodified -> llmg_tRNA_20_modified_1  (cytosol)
   Genes: RNAmod_llmg_0395_Enzyme_c

153. R_tRNA_modification_llmg_tRNA_20_modified_2
   H+ + Nicotinamide adenine dinucleotide phosphate - reduced + llmg_tRNA_20_modified_1 -> Nicotinamide adenine dinucleotide phosphate + llmg_tRNA_20_modified_2  (cytosol)
   Genes: RNAmod_llmg_2209_Enzyme_c

154. R_tRNA_modification_llmg_tRNA_20_modified_3
   H+ + Nicotinamide adenine dinucleotide phosphate - reduced + llmg_tRNA_20_modified_2 -> Nicotinamide adenine dinucleotide phosphate + llmg_tRNA_20_modified_3  (cytosol)
   Genes: RNAmod_llmg_2209_Enzyme_c

155. R_tRNA_modification_llmg_tRNA_20_modified_4
   amet + llmg_tRNA_20_modified_3 -> H+ + S-Adenosyl-L-homocysteine + llmg_tRNA_20_modified_4  (cytosol)
   Genes: RNAmod_llmg_0194_Enzyme_c

156. R_tRNA_modification_llmg_tRNA_20_modified_5
   amet + llmg_tRNA_20_modified_4 -> H+ + S-Adenosyl-L-homocysteine + llmg_tRNA_20_modified_5  (cytosol)
   Genes: RNAmod_llmg_1271_Enzyme_c

157. R_tRNA_modification_llmg_tRNA_20_tRNA_Asp_GAC
   llmg_tRNA_20_modified_5 -> llmg_tRNA_20_tRNA_Asp_GAC  (cytosol)
   Genes: RNAmod_llmg_1431_Enzyme_c

158. R_tRNA_modification_llmg_tRNA_21_modified_1
   llmg_tRNA_21_unmodified -> llmg_tRNA_21_modified_1  (cytosol)
   Genes: RNAmod_llmg_0395_Enzyme_c

159. R_tRNA_modification_llmg_tRNA_21_modified_2
   H+ + Nicotinamide adenine dinucleotide phosphate - reduced + llmg_tRNA_21_modified_1 -> Nicotinamide adenine dinucleotide phosphate + llmg_tRNA_21_modified_2  (cytosol)
   Genes: RNAmod_llmg_2209_Enzyme_c

160. R_tRNA_modification_llmg_tRNA_21_modified_3
   H+ + Nicotinamide adenine dinucleotide phosphate - reduced + llmg_tRNA_21_modified_2 -> Nicotinamide adenine dinucleotide phosphate + llmg_tRNA_21_modified_3  (cytosol)
   Genes: RNAmod_llmg_2209_Enzyme_c

Subsystem: tRNA modification